Path2Models BMID000000142201: Carotenoid biosynthesis
Organism: Thioflavicoccus mobilis 8321
24 reactions and 6 genes.
The model assigns no subsystems; reactions are grouped by the KEGG pathway of their KEGG reaction, so a group may be only a fragment of its pathway. Arrows are two-way because the pipeline did not curate directions.

- H(+) + S-adenosyl-L-homocysteine + methoxyneurosporene <=> S-adenosyl-L-methionine + 1-hydroxyneurosporene in the intracellular. demethylspheroidene O-methyltransferase (EC 2.1.1.-, 2.1.1.210), encoded by Thimo_3007.
- demethylspheroidene <=> 1-hydroxyneurosporene in the intracellular. 1-hydroxy-1,2-dihydrolycopene:acceptor oxidoreductase (EC 1.3.99.27), encoded by Thimo_3009.
- H2O + neurosporene <=> 1-hydroxyneurosporene in the intracellular. lycopene hydro-lyase (1-hydroxy-1,2-dihydrolycopene-forming) (EC 4.2.1.131), encoded by Thimo_3010.
- H(+) + S-adenosyl-L-homocysteine + spheroidene <=> S-adenosyl-L-methionine + demethylspheroidene in the intracellular. S-adenosyl-L-methionine:demethylspheroidene O-methyltransferase (EC 2.1.1.210), encoded by Thimo_3007.
- H(+) + S-adenosyl-L-homocysteine + spirilloxanthin <=> S-adenosyl-L-methionine + hydroxyspirilloxanthin in the intracellular. S-adenosyl-L-methionine:demethylspheroidene O-methyltransferase (EC 2.1.1.-, 2.1.1.210), encoded by Thimo_3007.
- rhodovibrin <=> hydroxyspirilloxanthin in the intracellular. 1-hydroxy-1,2-dihydrolycopene:acceptor oxidoreductase (EC 1.3.99.27), encoded by Thimo_3009.
- H(+) + S-adenosyl-L-homocysteine + 3,4,3',4'-Tetrahydrospirilloxanthin <=> S-adenosyl-L-methionine + 3',4'-Dihydrorhodovibrin in the intracellular. S-adenosyl-L-methionine:demethylspheroidene O-methyltransferase (EC 2.1.1.210), encoded by Thimo_3007.
- H2O + 3,4-Dihydroanhydrorhodovibrin <=> 3',4'-Dihydrorhodovibrin in the intracellular. lycopene hydro-lyase (1-hydroxy-1,2-dihydrolycopene-forming) (EC 4.2.1.131), encoded by Thimo_3010.
- H(+) + S-adenosyl-L-homocysteine + 3,4-Dihydroanhydrorhodovibrin <=> rhodopin + S-adenosyl-L-methionine in the intracellular. S-adenosyl-L-methionine:demethylspheroidene O-methyltransferase (EC 2.1.1.210), encoded by Thimo_3007.
- AH2 + (3E)-3,4-didehydrorhodopin <=> rhodopin + an oxidized electron acceptor in the intracellular. 1-hydroxy-1,2-dihydrolycopene:acceptor oxidoreductase (EC 1.3.99.27), encoded by Thimo_3009.
- H2O + lycopene <=> rhodopin in the intracellular. lycopene hydro-lyase (1-hydroxy-1,2-dihydrolycopene-forming) (EC 4.2.1.131), encoded by Thimo_3010.
- 15-cis-phytoene + an oxidized electron acceptor <=> all-trans-phytofluene + AH2 in the intracellular. 15-cis-phytoene:acceptor oxidoreductase (EC 1.3.99.-, 1.3.99.28, 1.3.99.29, 1.3.99.30, 1.3.99.31), encoded by Thimo_3012.
- all-trans-zeta-carotene + AH2 <=> all-trans-phytofluene + an oxidized electron acceptor in the intracellular. 15-cis-phytoene:acceptor oxidoreductase (EC 1.3.5.5, 1.3.99.-, 1.3.99.28, 1.3.99.29, 1.3.99.30, 1.3.99.31), encoded by Thimo_3012.
- 2 H2O + lycopene + an oxidized electron acceptor <=> AH2 + dioxygen + neurosporene in the intracellular. Neurosporene, hydrogen-donor:oxygen oxidoreductase (EC 1.3.5.6, 1.3.99.26, 1.3.99.30, 1.3.99.31), encoded by Thimo_3012.
- 2 H2O + an oxidized electron acceptor + neurosporene <=> all-trans-zeta-carotene + AH2 + dioxygen in the intracellular. zeta-Carotene, hydrogen-donor:oxygen oxidoreductase (EC 1.3.5.6, 1.3.99.26, 1.3.99.28, 1.3.99.30, 1.3.99.31), encoded by Thimo_3012.
- H(+) + S-adenosyl-L-homocysteine + anhydrorhodovibrin <=> S-adenosyl-L-methionine + (3E)-3,4-didehydrorhodopin in the intracellular. S-adenosyl-L-methionine:demethylspheroidene O-methyltransferase (EC 2.1.1.-, 2.1.1.210), encoded by Thimo_3007.
- H2O + anhydrorhodovibrin <=> rhodovibrin in the intracellular. lycopene hydro-lyase (1-hydroxy-1,2-dihydrolycopene-forming) (EC 4.2.1.131), encoded by Thimo_3010.
- gamma-carotene + H2O <=> 1'-Hydroxy-gamma-carotene in the intracellular. lycopene hydro-lyase (1-hydroxy-1,2-dihydrolycopene-forming) (EC 4.2.1.131), encoded by Thimo_3010.
- H2O + spheroiden-2-one <=> Hydroxyspheroidenone in the intracellular. lycopene hydro-lyase (1-hydroxy-1,2-dihydrolycopene-forming) (EC 4.2.1.131), encoded by Thimo_3010.
- H2O + spheroidene <=> Hydroxyspheroidene in the intracellular. lycopene hydro-lyase (1-hydroxy-1,2-dihydrolycopene-forming) (EC 4.2.1.131), encoded by Thimo_3010.
- H2O + Chlorobactene <=> Hydroxychlorobactene in the intracellular. lycopene hydro-lyase (1-hydroxy-1,2-dihydrolycopene-forming) (EC 4.2.1.131), encoded by Thimo_3010.
- 2 Geranylgeranyl diphosphate <=> diphosphate(3-) + (1R,2R,3R)-prephytoene diphosphate in the intracellular. Geranylgeranyl-diphosphate:geranylgeranyl-diphosphate geranylgeranyltransferase (EC 2.5.1.32, 2.5.1.99), encoded by Thimo_2284 or Thimo_3011.
- diphosphate(3-) + 15-cis-phytoene <=> (1R,2R,3R)-prephytoene diphosphate in the intracellular. prephytoene diphosphate:geranylgeranyl-diphosphate geranylgeranyltransferase (EC 2.5.1.32), encoded by Thimo_2284 or Thimo_3011.
- diphosphate(3-) + all-trans-phytoene <=> (1R,2R,3R)-prephytoene diphosphate in the intracellular. prephytoene diphosphate:geranylgeranyl-diphosphate geranylgeranyltransferase (EC 2.5.1.32, 2.5.1.99), encoded by Thimo_2284 or Thimo_3011.